Butanoate metabolism in Catenulispora acidiphila (strain DSM 44928 / NRRL B-24433 / NBRC 102108 / JCM 14897)
Subsystem of Path2Models BMID000000141740, a genome-scale metabolic model of Catenulispora acidiphila (strain DSM 44928 / NRRL B-24433 / NBRC 102108 / JCM 14897). It holds 25 reactions and 90 genes.
The model assigns no subsystems; reactions are grouped by the KEGG pathway of their KEGG reaction, so a group may be only a fragment of its pathway. Arrows are two-way because the pipeline did not curate directions.

reaction | equation | compartment | EC | gene rule | PMID
MNXR1863_i: (S)-3-Hydroxybutanoyl-CoA hydro-lyase | H2O + crotonoyl-CoA(4-) <=> (S)-3-hydroxybutanoyl-CoA(4-) | intracellular | 4.2.1.-, 4.2.1.116, 4.2.1.17, 4.2.1.55 | Caci_1381 or Caci_4435 or Caci_5261 or Caci_5303 or Caci_6186 or MetaCyc_GI6Z_1159_MONOMER or MetaCyc_GI6Z_1293_MONOMER or MetaCyc_GI6Z_1396_MONOMER or MetaCyc_GI6Z_2299_MONOMER or MetaCyc_GI6Z_2622_MONOMER or MetaCyc_GI6Z_4465_MONOMER or MetaCyc_GI6Z_5259_MONOMER or MetaCyc_GI6Z_5333_MONOMER or MetaCyc_GI6Z_5556_MONOMER or MetaCyc_GI6Z_6225_MONOMER or MetaCyc_GI6Z_7988_MONOMER or MetaCyc_GI6Z_7997_MONOMER or MetaCyc_GI6Z_8820_MONOMER or MetaCyc_GI6Z_8826_MONOMER or MetaCyc_GI6Z_8924_MONOMER | -
MNXR2899_i: (S)-3-Hydroxybutanoyl-CoA:NAD+ oxidoreductase | H(+) + NADH(2-) + acetoacetyl-CoA(4-) <=> (S)-3-hydroxybutanoyl-CoA(4-) + NAD(+) | intracellular | 1.1.1.157, 1.1.1.211, 1.1.1.35 | Caci_5261 or Caci_1224 or Caci_1237 or Caci_4529 or Caci_6184 or Caci_7013 or Caci_7440 | -
MNXR6494_i: (S)-3-Hydroxybutanoyl-CoA 3-epimerase | (R)-3-hydroxybutanoyl-CoA(4-) <=> (S)-3-hydroxybutanoyl-CoA(4-) | intracellular | 5.1.2.3 | Caci_5261 | -
MNXR5688_i: (S)-3-Hydroxybutanoyl-CoA:NADP+ oxidoreductase | H(+) + acetoacetyl-CoA(4-) + NADPH <=> (S)-3-hydroxybutanoyl-CoA(4-) + NADP(+) | intracellular | 1.1.1.157, 1.1.1.35 | Caci_1224 or Caci_1237 or Caci_4529 or Caci_6184 or Caci_7013 or Caci_7440 or Caci_5261 | -
MNXR4910_i: Succinate-semialdehyde:NADP+ oxidoreductase | 2 H(+) + succinate(2-) + NADPH <=> 4-oxobutanoate + H2O + NADP(+) | intracellular | 1.2.1.16, 1.2.1.79 | Caci_1018 or Caci_1995 or Caci_4403 or MetaCyc_GI6Z_1029_MONOMER or MetaCyc_GI6Z_2015_MONOMER | -
MNXR9231_i: butanoyl-CoA:NADP+ 2,3-oxidoreductase | H(+) + crotonoyl-CoA(4-) + NADPH <=> butanoyl-CoA + NADP(+) | intracellular | 1.3.1.86 | - | -
MNXR54960_i: Butanoyl-CoA:oxygen 2-oxidoreductase | H(+) + crotonoyl-CoA(4-) + FADH2 <=> H(+) + butanoyl-CoA + FAD | intracellular | 1.3.3.6, 1.3.8.1, 1.3.8.7, 1.3.99.-, 1.3.99.2, 1.3.99.3 | Caci_1151 or Caci_1354 or Caci_2118 or Caci_4432 or Caci_5263 or Caci_6321 or Caci_3363 | -
MNXR410_i: Butanoyl-CoA:(acceptor) 2,3-oxidoreductase | H(+) + NADH(2-) + crotonoyl-CoA(4-) <=> butanoyl-CoA + NAD(+) | intracellular | 1.3.1.44, 1.3.8.1, 1.3.99.2 | Caci_1151 or Caci_1354 or Caci_2118 or Caci_3363 or Caci_4432 or Caci_5263 or Caci_6321 or MetaCyc_GI6Z_1264_MONOMER | -
MNXR980_i: Butanoyl-CoA:acetate CoA-transferase | acetyl-CoA(4-) + butyrate <=> butanoyl-CoA + acetate | intracellular | 2.8.3.8 | - | -
MNXR59581_i: (E)-Glutaconate CoA-transferase | H(+) + 2-hydroxyglutarate(2-) + acetyl-CoA(4-) <=> acetate + 2-Hydroxyglutaryl-CoA | intracellular | 2.8.3.12 | Caci_2126 or Caci_2127 | -
MNXR943_i: (R)-3-Hydroxybutanoate:NAD+ oxidoreductase | (R)-3-hydroxybutanoate + NAD(+) <=> H(+) + NADH(2-) + acetoacetate | intracellular | 1.1.1.30 | Caci_7916 or MetaCyc_GI6Z_7968_MONOMER | -
MNXR2984_i: (S)-3-hydroxy-3-methylglutaryl-CoA acetoacetate-lyase (acetyl-CoA-forming) | acetoacetate + acetyl-CoA(4-) <=> (3S)-3-hydroxy-3-methylglutaryl-CoA(5-) | intracellular | 4.1.3.4 | Caci_0816 | -
MNXR3946_i: succinyl-CoA:acetoacetate CoA-transferase | acetoacetate + succinyl-CoA(5-) <=> acetoacetyl-CoA(4-) + succinate(2-) | intracellular | 2.8.3.5 | Caci_4891 or Caci_4892 or Caci_7913 | -
MNXR341_i: Acetyl-CoA:acetyl-CoA C-acetyltransferase | CoA + acetoacetyl-CoA(4-) <=> 2 acetyl-CoA(4-) | intracellular | 2.3.1.16, 2.3.1.9 | Caci_0639 or Caci_1259 or Caci_1370 or Caci_1568 or Caci_3092 or Caci_5262 or Caci_5352 | -
MNXR4175_i: Acetyl-CoA:formate C-acetyltransferase | CoA + pyruvate <=> acetyl-CoA(4-) + formate | intracellular | 1.97.1.4, 2.3.1.54 | Caci_0091 or Caci_0092 or Caci_0093 or Caci_0806 or Caci_1557 or Caci_1830 or Caci_2479 or Caci_3259 or Caci_3260 or Caci_4568 or Caci_5068 or Caci_5069 or Caci_5230 or Caci_6169 or Caci_6170 or Caci_6171 | -
MNXR56605_i: pyruvate:ferredoxin 2-oxidoreductase (CoA-acetylating) | H(+) + CO(2) + reduced ferredoxin + acetyl-CoA(4-) <=> CoA + oxidized ferredoxin + pyruvate | intracellular | 1.2.7.-, 1.2.7.1 | Caci_0091 or Caci_0092 or Caci_0093 or Caci_0806 or Caci_1557 or Caci_1830 or Caci_2479 or Caci_3259 or Caci_3260 or Caci_4568 or Caci_5068 or Caci_5069 or Caci_5230 or Caci_6169 or Caci_6170 or Caci_6171 | -
MNXR392_i: pyruvate:pyruvate acetaldehydetransferase (decarboxylating) | H(+) + 2 pyruvate <=> CO(2) + 2-acetyllactate | intracellular | 2.2.1.6, 4.1.3.18 | Caci_7728 or Caci_7781 or Caci_7782 or MetaCyc_GI6Z_7832_MONOMER or MetaCyc_GI6Z_7833_MONOMER | -
MNXR31600_i: L-glutamate 1-carboxy-lyase (4-aminobutanoate-forming) | H(+) + L-glutamate <=> CO(2) + 4-aminobutanoate | intracellular | 4.1.1.15, 4.1.1.19 | Caci_8660 or MetaCyc_GI6Z_8717_MONOMER | -
MNXR30569_i: 4-aminobutanoate:2-oxoglutarate aminotransferase | 4-oxobutanoate + L-glutamate <=> 4-aminobutanoate + 2-oxoglutarate | intracellular | 2.6.1.19 | Caci_7835 or MetaCyc_GI6Z_7886_MONOMER | -
MNXR22781_i: 4-aminobutyrate transaminase (pyruvate dependent) | 4-oxobutanoate + L-alanine zwitterion <=> 4-aminobutanoate + pyruvate | intracellular | 2.6.1.-, 2.6.1.96 | Caci_7835 | -
MNXR302_i: Acetoacetate:CoA ligase (AMP-forming) | diphosphate(3-) + acetoacetyl-CoA(4-) + AMP <=> CoA + acetoacetate + ATP | intracellular | 6.2.1.16 | Caci_2192 | -
MNXR4909_i: Succinate-semialdehyde:NAD+ oxidoreductase | 2 H(+) + NADH(2-) + succinate(2-) <=> 4-oxobutanoate + H2O + NAD(+) | intracellular | 1.2.1.16, 1.2.1.24 | Caci_1018 or Caci_1995 or Caci_4403 | -
MNXR35686_i: Succinate:ubiquinone oxidoreductase | succinate(2-) + Ubiquinone <=> Ubiquinol + fumarate(2-) | intracellular | 1.3.5.1 | Caci_0384 or Caci_0385 or Caci_0386 or Caci_0746 or Caci_0747 or Caci_0769 or Caci_0770 or Caci_0771 or Caci_0772 or Caci_2093 | -
MNXR3385_i: Maleate cis-trans-isomerase | fumarate(2-) <=> maleate(2-) | intracellular | 5.2.1.1 | - | -
MNXR154_i: (3R)-3-Hydroxybutanoyl-CoA hydro-lyase | H2O + crotonoyl-CoA(4-) <=> (R)-3-hydroxybutanoyl-CoA(4-) | intracellular | 1.1.1.36, 4.2.1.55 | - | -

Genes: Caci_5261, Caci_1224, Caci_1237, Caci_4529, Caci_6184, Caci_7013, Caci_7440, Caci_1381, Caci_4435, Caci_5303, Caci_6186, MetaCyc_GI6Z_1159_MONOMER, MetaCyc_GI6Z_1293_MONOMER, MetaCyc_GI6Z_1396_MONOMER, MetaCyc_GI6Z_2299_MONOMER, MetaCyc_GI6Z_2622_MONOMER, MetaCyc_GI6Z_4465_MONOMER, MetaCyc_GI6Z_5259_MONOMER, MetaCyc_GI6Z_5333_MONOMER, MetaCyc_GI6Z_5556_MONOMER, MetaCyc_GI6Z_6225_MONOMER, MetaCyc_GI6Z_7988_MONOMER, MetaCyc_GI6Z_7997_MONOMER, MetaCyc_GI6Z_8820_MONOMER, MetaCyc_GI6Z_8826_MONOMER, MetaCyc_GI6Z_8924_MONOMER, Caci_1151, Caci_1354, Caci_2118, Caci_4432, Caci_5263, Caci_6321, Caci_3363, Caci_0639, Caci_1259, Caci_1370, Caci_1568, Caci_3092, Caci_5262, Caci_5352, Caci_0816, Caci_7916, MetaCyc_GI6Z_7968_MONOMER, Caci_4891, Caci_4892, Caci_7913, Caci_1018, Caci_1995, Caci_4403, MetaCyc_GI6Z_1029_MONOMER, MetaCyc_GI6Z_2015_MONOMER, Caci_7835, MetaCyc_GI6Z_7886_MONOMER, Caci_8660, MetaCyc_GI6Z_8717_MONOMER, Caci_7728, Caci_7781, Caci_7782, MetaCyc_GI6Z_7832_MONOMER, MetaCyc_GI6Z_7833_MONOMER, Caci_2192, Caci_2126, Caci_2127, MetaCyc_GI6Z_1264_MONOMER, Caci_0091, Caci_0092, Caci_0093, Caci_0806, Caci_1557, Caci_1830, Caci_2479, Caci_3259, Caci_3260, Caci_4568, Caci_5068, Caci_5069, Caci_5230, Caci_6169, Caci_6170, Caci_6171, Caci_0384, Caci_0385, Caci_0386, Caci_0746, Caci_0747, Caci_0769, Caci_0770, Caci_0771, Caci_0772, Caci_2093